A KEGG organism pathway
Organism: Streptomyces sp. SM17 (Prokaryotes > Bacteria > Actinomycetota > Streptomyces)
Projected from a reference pathway through KEGG orthologs, so not all of it need apply to this organism.
Only part of this genome's gene assignments is listed here.

Reaction sequence 1 (genes listed for only part of it):
Step 1: Xanthine <=> Urate. Xanthine + NAD+ + H2O <=> Urate + NADH + H+ (R02103, EC 1.17.1.4). Catalysed by xanthine dehydrogenase YagT iron-sulfur-binding subunit: B9S66_26790.
Step 2: Urate <=> 5-Hydroxyisourate. Urate + Oxygen + H2O <=> 5-Hydroxyisourate + Hydrogen peroxide (R02106, EC 1.7.3.3). Catalysed by urate oxidase: pucL (B9S66_26675).
Step 3: 5-Hydroxyisourate <=> 5-Hydroxy-2-oxo-4-ureido-2,5-dihydro-1H-imidazole-5-carboxylate. Reaction R06601.
Step 4: 5-Hydroxy-2-oxo-4-ureido-2,5-dihydro-1H-imidazole-5-carboxylate <=> (S)-Allantoin. Reaction R06604.
Step 5: (S)-Allantoin <=> Allantoate. Reaction R02425.
Step 6: Allantoate <=> Urea. Allantoate + H2O <=> (S)-Ureidoglycolate + Urea (R02422, EC 3.5.3.4). Catalysed by allantoicase: alc (B9S66_08380).

Reaction sequence 2 (genes listed for only part of it):
Step 1: D-Fructose 6-phosphate <=> D-Glucosamine 6-phosphate. L-Glutamine + D-Fructose 6-phosphate <=> L-Glutamate + D-Glucosamine 6-phosphate (R00768, EC 2.6.1.16). Catalysed by glutamine---fructose-6-phosphate transaminase (isomerizing): glmS (B9S66_08960).
Step 2: D-Glucosamine 6-phosphate <=> alpha-D-Glucosamine 1-phosphate. Reaction R02060.
Step 3: alpha-D-Glucosamine 1-phosphate <=> N-Acetyl-alpha-D-glucosamine 1-phosphate. Acetyl-CoA + alpha-D-Glucosamine 1-phosphate <=> CoA + N-Acetyl-alpha-D-glucosamine 1-phosphate (R05332, EC 2.3.1.157). Catalysed by bifunctional UDP-N-acetylglucosamine pyrophosphorylase / glucosamine-1-phosphate N-acetyltransferase: glmU (B9S66_19430).
Step 4: N-Acetyl-alpha-D-glucosamine 1-phosphate <=> UDP-N-acetyl-alpha-D-glucosamine. UTP + N-Acetyl-alpha-D-glucosamine 1-phosphate <=> Diphosphate + UDP-N-acetyl-alpha-D-glucosamine (R00416, EC 2.7.7.23). Catalysed by bifunctional UDP-N-acetylglucosamine pyrophosphorylase / glucosamine-1-phosphate N-acetyltransferase: glmU.

Reaction sequence 3 (genes listed for only part of it):
Step 1: Ammonia <=> L-Glutamine. Reaction R00253.
Step 2: L-Glutamine <=> Carbamoyl phosphate. 2 ATP + L-Glutamine + HCO3- + H2O <=> 2 ADP + Orthophosphate + L-Glutamate + Carbamoyl phosphate (R00575, EC 6.3.5.5). Catalysed by carbamoyl-phosphate synthase large subunit: carB (B9S66_02980).
Step 3: Carbamoyl phosphate <=> L-Citrulline. Carbamoyl phosphate + L-Ornithine <=> Orthophosphate + L-Citrulline (R01398, EC 2.1.3.3). Catalysed by ornithine carbamoyltransferase: argF (B9S66_25760).
Step 4: L-Citrulline <=> N-(L-Arginino)succinate. Reaction R01954.
Step 5: N-(L-Arginino)succinate <=> L-Arginine. N-(L-Arginino)succinate <=> Fumarate + L-Arginine (R01086, EC 4.3.2.1). Catalysed by argininosuccinate lyase: argH (B9S66_03435).
Step 6: L-Arginine <=> CO2 + Ammonia. Reaction R13308.

Reaction sequence 4:
Step 1: Dimethylallyl diphosphate + Isopentenyl diphosphate <=> Geranyl diphosphate. Dimethylallyl diphosphate + Isopentenyl diphosphate <=> Diphosphate + Geranyl diphosphate (R01658, EC 2.5.1.1). Catalysed by geranylgeranyl diphosphate synthase, type I: B9S66_28265.
Step 2: Geranyl diphosphate + Isopentenyl diphosphate <=> trans,trans-Farnesyl diphosphate. Geranyl diphosphate + Isopentenyl diphosphate <=> Diphosphate + trans,trans-Farnesyl diphosphate (R02003, EC 2.5.1.10). Catalysed by geranylgeranyl diphosphate synthase, type I: B9S66_28265.
Step 3: trans,trans-Farnesyl diphosphate + Isopentenyl diphosphate <=> Geranylgeranyl diphosphate. trans,trans-Farnesyl diphosphate + Isopentenyl diphosphate <=> Diphosphate + Geranylgeranyl diphosphate (R02061, EC 2.5.1.29). Catalysed by geranylgeranyl diphosphate synthase, type I: B9S66_28265.

Reaction sequence 5 (genes listed for only part of it):
Step 1: Glycine + Lipoylprotein <=> [Protein]-S8-aminomethyldihydrolipoyllysine + CO2. Reaction R03425.
Step 2: [Protein]-S8-aminomethyldihydrolipoyllysine + Tetrahydrofolate <=> Dihydrolipoylprotein + 5,10-Methylenetetrahydrofolate + Ammonia (R04125, EC 2.1.2.10). Catalysed by glycine cleavage system T protein (aminomethyltransferase): gcvT (B9S66_23000).
Step 3: Dihydrolipoylprotein <=> Lipoylprotein. Dihydrolipoylprotein + NAD+ <=> Lipoylprotein + NADH + H+ (R03815, EC 1.8.1.4). Catalysed by dihydrolipoyl dehydrogenase: lpdA (B9S66_06320), lpdA (B9S66_26450).
Step 4: From the substrate of step 2: Glycine + Tetrahydrofolate <=> Ammonia + 5,10-Methylenetetrahydrofolate. Glycine + Tetrahydrofolate + NAD+ <=> 5,10-Methylenetetrahydrofolate + Ammonia + CO2 + NADH + H+ (R01221, EC 1.4.1.27). Catalysed by dihydrolipoyl dehydrogenase: lpdA; glycine cleavage system T protein (aminomethyltransferase): gcvT; glycine cleavage system H protein: gcvH (B9S66_22995).

Reaction sequence 6 (genes listed for only part of it):
Step 1: 3-Phospho-D-glycerate <=> 3-Phosphonooxypyruvate. Reaction R01513.
Step 2: 3-Phosphonooxypyruvate <=> O-Phospho-L-serine. O-Phospho-L-serine + 2-Oxoglutarate <=> 3-Phosphonooxypyruvate + L-Glutamate (R04173, EC 2.6.1.52). Catalysed by phosphoserine aminotransferase: serC (B9S66_18270).
Step 3: O-Phospho-L-serine <=> L-Serine. O-Phospho-L-serine + H2O <=> L-Serine + Orthophosphate (R00582, EC 3.1.3.3). Catalysed by phosphoserine phosphatase: serB (B9S66_04765).

Further reactions:
- 3-Oxohexanoyl-CoA <=> Butanoyl-CoA + Acetyl-CoA. Acetyl-CoA + Butanoyl-CoA <=> CoA + 3-Oxohexanoyl-CoA (R01177, EC 2.3.1.9). Catalysed by acetyl-CoA C-acetyltransferase: B9S66_19805.
- Acetoacetyl-CoA <=> Acetyl-CoA. 2 Acetyl-CoA <=> CoA + Acetoacetyl-CoA (R00238, EC 2.3.1.9). Catalysed by acetyl-CoA C-acetyltransferase: B9S66_19805.
- Fumarate <=> (S)-Malate. (S)-Malate <=> Fumarate + H2O (R01082, EC 4.2.1.2). Catalysed by fumarate hydratase, class II: aspA (B9S66_09215).
- Phosphoenolpyruvate <=> Oxaloacetate. Orthophosphate + Oxaloacetate <=> H2O + Phosphoenolpyruvate + CO2 (R00345, EC 4.1.1.31). Catalysed by phosphoenolpyruvate carboxylase: B9S66_19385.
- 3-Phospho-D-glycerate <=> 3-Phospho-D-glyceroyl phosphate. ATP + 3-Phospho-D-glycerate <=> ADP + 3-Phospho-D-glyceroyl phosphate (R01512, EC 2.7.2.3). Catalysed by phosphoglycerate kinase: pgk (B9S66_05230).
- D-Fructose 1,6-bisphosphate <=> D-Fructose 6-phosphate. D-Fructose 1,6-bisphosphate + H2O <=> D-Fructose 6-phosphate + Orthophosphate (R00762, EC 3.1.3.11). Catalysed by fructose-1,6-bisphosphatase II: glpX (B9S66_09180).
- 7,8-Dihydroneopterin <=> 6-(Hydroxymethyl)-7,8-dihydropterin. 7,8-Dihydroneopterin <=> Glycolaldehyde + 6-(Hydroxymethyl)-7,8-dihydropterin (R03504, EC 4.1.2.25). Catalysed by 7,8-dihydroneopterin aldolase/epimerase/oxygenase: folB (B9S66_12645).
- 6-(Hydroxymethyl)-7,8-dihydropterin <=> 6-Hydroxymethyl-7,8-dihydropterin diphosphate. ATP + 6-(Hydroxymethyl)-7,8-dihydropterin <=> AMP + 6-Hydroxymethyl-7,8-dihydropterin diphosphate (R03503, EC 2.7.6.3). Catalysed by 2-amino-4-hydroxy-6-hydroxymethyldihydropteridine diphosphokinase: folK (B9S66_12650).
- 6-(Hydroxymethyl)-7,8-dihydropterin <=> Dihydropteroate. 6-(Hydroxymethyl)-7,8-dihydropterin + 4-Aminobenzoate <=> Dihydropteroate + H2O (R03066, EC 2.5.1.15). Catalysed by dihydropteroate synthase: folP (B9S66_12635).
- 6-Hydroxymethyl-7,8-dihydropterin diphosphate <=> Dihydropteroate. 6-Hydroxymethyl-7,8-dihydropterin diphosphate + 4-Aminobenzoate <=> Diphosphate + Dihydropteroate (R03067, EC 2.5.1.15). Catalysed by dihydropteroate synthase: folP.
- S-Methyl-5-thio-D-ribose 1-phosphate <=> S-Methyl-5-thio-D-ribulose 1-phosphate (R04420, EC 5.3.1.23). Catalysed by methylthioribose-1-phosphate isomerase: mtnA (B9S66_20280).
- Uroporphyrinogen III <=> Precorrin 2. 2 S-Adenosyl-L-methionine + Uroporphyrinogen III <=> 2 S-Adenosyl-L-homocysteine + Precorrin 2 (R03194, EC 2.1.1.107). Catalysed by uroporphyrin-III C-methyltransferase / precorrin-2 dehydrogenase / sirohydrochlorin ferrochelatase: cobA (B9S66_03340).
- Precorrin 2 <=> Sirohydrochlorin. Precorrin 2 + NAD+ <=> Sirohydrochlorin + NADH + H+ (R03947, EC 1.3.1.76). Catalysed by uroporphyrin-III C-methyltransferase / precorrin-2 dehydrogenase / sirohydrochlorin ferrochelatase: cobA.
- Cobalt-precorrin 4 <=> Cobalt-precorrin 5A. Cobalt-precorrin 4 + S-Adenosyl-L-methionine <=> Cobalt-precorrin 5A + S-Adenosyl-L-homocysteine (R05810, EC 2.1.1.271). Catalysed by precorrin-4/cobalt-precorrin-4 C11-methyltransferase: cobM (B9S66_06475).
- 1-(5'-Phosphoribosyl)-5-amino-4-imidazolecarboxamide <=> 1-(5'-Phosphoribosyl)-5-formamido-4-imidazolecarboxamide. 10-Formyltetrahydrofolate + 1-(5'-Phosphoribosyl)-5-amino-4-imidazolecarboxamide <=> Tetrahydrofolate + 1-(5'-Phosphoribosyl)-5-formamido-4-imidazolecarboxamide (R04560, EC 2.1.2.3). Catalysed by phosphoribosylaminoimidazolecarboxamide formyltransferase / IMP cyclohydrolase: purH (B9S66_10510).
- 1-(5'-Phosphoribosyl)-5-formamido-4-imidazolecarboxamide <=> IMP. IMP + H2O <=> 1-(5'-Phosphoribosyl)-5-formamido-4-imidazolecarboxamide (R01127, EC 3.5.4.10). Catalysed by phosphoribosylaminoimidazolecarboxamide formyltransferase / IMP cyclohydrolase: purH.
- Pyruvate <=> (S)-2-Acetolactate. (S)-2-Acetolactate + CO2 <=> 2 Pyruvate (R00226, EC 2.2.1.6). Catalysed by acetolactate synthase I/II/III large subunit: B9S66_23180.
- 2-Oxobutanoate <=> (S)-2-Aceto-2-hydroxybutanoate. Pyruvate + 2-Oxobutanoate <=> (S)-2-Aceto-2-hydroxybutanoate + CO2 (R08648, EC 2.2.1.6). Catalysed by acetolactate synthase I/II/III large subunit: B9S66_23180.
- alpha-D-Glucose 6-phosphate <=> D-Fructose 6-phosphate (R13199, EC 5.3.1.9). Catalysed by glucose-6-phosphate isomerase: B9S66_05210.
- Phosphoenolpyruvate <=> Pyruvate. ATP + Pyruvate <=> ADP + Phosphoenolpyruvate (R00200, EC 2.7.1.40). Catalysed by pyruvate kinase: pyk (B9S66_05495), pyk (B9S66_22735).
- 5-Aminopentanoate <=> 5-Oxopentanoate. 5-Aminopentanoate + 2-Oxoglutarate <=> 5-Oxopentanoate + L-Glutamate (R02274, EC 2.6.1.48). Catalysed by 4-aminobutyrate aminotransferase / (S)-3-amino-2-methylpropionate transaminase / 5-aminovalerate transaminase: gabT (B9S66_23980).
- Precorrin 4 <=> Precorrin 5. S-Adenosyl-L-methionine + Precorrin 4 <=> S-Adenosyl-L-homocysteine + Precorrin 5 (R05181, EC 2.1.1.133). Catalysed by precorrin-4/cobalt-precorrin-4 C11-methyltransferase: cobM.
- L-Histidinol phosphate <=> L-Histidinol. L-Histidinol phosphate + H2O <=> L-Histidinol + Orthophosphate (R03013, EC 3.1.3.15). Catalysed by histidinol-phosphatase: hisN (B9S66_21805).
- L-Histidinol <=> L-Histidinal. L-Histidinol + NAD+ <=> L-Histidinal + NADH + H+ (R03012, EC 1.1.1.23). Catalysed by histidinol dehydrogenase: hisD (B9S66_05705).
- L-Histidinal <=> L-Histidine. L-Histidinal + H2O + NAD+ <=> L-Histidine + NADH + H+ (R01163, EC 1.1.1.23). Catalysed by histidinol dehydrogenase: hisD.
- D-Glucono-1,5-lactone 6-phosphate <=> 6-Phospho-D-gluconate. D-Glucono-1,5-lactone 6-phosphate + H2O <=> 6-Phospho-D-gluconate (R02035, EC 3.1.1.31). Catalysed by 6-phosphogluconolactonase: pgl (B9S66_05205).
- alpha-D-Glucose 6-phosphate <=> beta-D-Glucose 6-phosphate (R02739, EC 5.3.1.9). Catalysed by glucose-6-phosphate isomerase: B9S66_05210.
- Thiamin monophosphate <=> Thiamin diphosphate. ATP + Thiamin monophosphate <=> ADP + Thiamin diphosphate (R00617, EC 2.7.4.16). Catalysed by thiamine-monophosphate kinase: B9S66_23565.
- 4-Phospho-L-aspartate <=> L-Aspartate 4-semialdehyde. L-Aspartate 4-semialdehyde + Orthophosphate + NADP+ <=> 4-Phospho-L-aspartate + NADPH + H+ (R02291, EC 1.2.1.11). Catalysed by aspartate-semialdehyde dehydrogenase: B9S66_08370.
- meso-2,6-Diaminoheptanedioate <=> L-Lysine. meso-2,6-Diaminoheptanedioate <=> L-Lysine + CO2 (R00451, EC 4.1.1.20). Catalysed by diaminopimelate decarboxylase: lysA (B9S66_22380).
- 2,3,4,5-Tetrahydrodipicolinate <=> N-Succinyl-2-L-amino-6-oxoheptanedioate. Succinyl-CoA + 2,3,4,5-Tetrahydrodipicolinate + H2O <=> CoA + N-Succinyl-2-L-amino-6-oxoheptanedioate (R04365, EC 2.3.1.117). Catalysed by 2,3,4,5-tetrahydropyridine-2,6-dicarboxylate N-succinyltransferase: dapD (B9S66_05110).
- L-Homoserine <=> O-Phospho-L-homoserine. ATP + L-Homoserine <=> ADP + O-Phospho-L-homoserine (R01771, EC 2.7.1.39). Catalysed by homoserine kinase: B9S66_22395.
- Cob(II)yrinate a,c diamide <=> Adenosyl cobyrinate a,c diamide. 2 ATP + 2 Cob(II)yrinate a,c diamide + [Reduced NADPH---hemoprotein reductase] <=> 2 Triphosphate + 2 Adenosyl cobyrinate a,c diamide + [Oxidized NADPH---hemoprotein reductase] (R12184, EC 2.5.1.17). Catalysed by cob(I)alamin adenosyltransferase: cobO (B9S66_04985).
- 4-Methyl-2-oxopentanoate + Thiamin diphosphate <=> 3-Methyl-1-hydroxybutyl-ThPP + CO2 (R07601, EC 1.2.4.4). Catalysed by 2-oxoisovalerate dehydrogenase E1 component subunit alpha: pdhA (B9S66_14470), pdhA (B9S66_14535).
- 3-Methyl-1-hydroxybutyl-ThPP + Enzyme N6-(lipoyl)lysine <=> [Dihydrolipoyllysine-residue (2-methylpropanoyl)transferase] S-(3-methylbutanoyl)dihydrolipoyllysine + Thiamin diphosphate (R07602, EC 1.2.4.4). Catalysed by 2-oxoisovalerate dehydrogenase E1 component subunit alpha: pdhA.
- Enzyme N6-(dihydrolipoyl)lysine <=> Enzyme N6-(lipoyl)lysine. Enzyme N6-(dihydrolipoyl)lysine + NAD+ <=> Enzyme N6-(lipoyl)lysine + NADH + H+ (R07618, EC 1.8.1.4). Catalysed by dihydrolipoyl dehydrogenase: lpdA.
- Pyruvate <=> L-Alanine. L-Alanine + 2-Oxoglutarate <=> Pyruvate + L-Glutamate (R00258, EC 2.6.1.2). Catalysed by alanine-synthesizing transaminase: B9S66_09570, B9S66_17120.
- Sirohydrochlorin <=> Siroheme. Siroheme + 2 H+ <=> Fe2+ + Sirohydrochlorin (R02864, EC 4.99.1.4). Catalysed by uroporphyrin-III C-methyltransferase / precorrin-2 dehydrogenase / sirohydrochlorin ferrochelatase: cobA.
- N-Acetyl-L-glutamate <=> N-Acetyl-L-glutamate 5-phosphate. ATP + N-Acetyl-L-glutamate <=> ADP + N-Acetyl-L-glutamate 5-phosphate (R02649, EC 2.7.2.8). Catalysed by acetylglutamate kinase: argB (B9S66_03480).
- 3-Methyl-2-oxobutanoic acid <=> 2-Dehydropantoate. 5,10-Methylenetetrahydrofolate + 3-Methyl-2-oxobutanoic acid + H2O <=> Tetrahydrofolate + 2-Dehydropantoate (R01226, EC 2.1.2.11). Catalysed by 3-methyl-2-oxobutanoate hydroxymethyltransferase: panB (B9S66_06725).
- Acetyl phosphate <=> Acetyl-CoA. Acetyl-CoA + Orthophosphate <=> CoA + Acetyl phosphate (R00230, EC 2.3.1.8). Catalysed by phosphate acetyltransferase: B9S66_22745.
- 2-Oxo-3-hydroxy-4-phosphobutanoate <=> O-Phospho-4-hydroxy-L-threonine. O-Phospho-4-hydroxy-L-threonine + 2-Oxoglutarate <=> 2-Oxo-3-hydroxy-4-phosphobutanoate + L-Glutamate (R05085, EC 2.6.1.52). Catalysed by phosphoserine aminotransferase: serC.
- Hypoxanthine <=> Xanthine. Hypoxanthine + NAD+ + H2O <=> Xanthine + NADH + H+ (R01768, EC 1.17.1.4). Catalysed by xanthine dehydrogenase YagT iron-sulfur-binding subunit: B9S66_26790.
- L-Histidine <=> Urocanate. L-Histidine <=> Urocanate + Ammonia (R01168, EC 4.3.1.3). Catalysed by histidine ammonia-lyase: hutH (B9S66_09745).
- 5-Amino-6-(1-D-ribitylamino)uracil <=> 5-Amino-5-(4-hydroxybenzyl)-6-(D-ribitylimino)-5,6-dihydrouracil. 5-Amino-6-(1-D-ribitylamino)uracil + L-Tyrosine + S-Adenosyl-L-methionine <=> 5-Amino-5-(4-hydroxybenzyl)-6-(D-ribitylimino)-5,6-dihydrouracil + Iminoglycine + L-Methionine + 5'-Deoxyadenosine (R12161, EC 2.5.1.147). Catalysed by FO synthase: fbiC (B9S66_18600).
- 5-Amino-5-(4-hydroxybenzyl)-6-(D-ribitylimino)-5,6-dihydrouracil <=> 7,8-Didemethyl-8-hydroxy-5-deazariboflavin. 5-Amino-5-(4-hydroxybenzyl)-6-(D-ribitylimino)-5,6-dihydrouracil + S-Adenosyl-L-methionine <=> 7,8-Didemethyl-8-hydroxy-5-deazariboflavin + Ammonia + L-Methionine + 5'-Deoxyadenosine (R12162, EC 4.3.1.32). Catalysed by FO synthase: fbiC.
- (2S)-Lactyl-2-diphospho-5'-guanosine + 7,8-Didemethyl-8-hydroxy-5-deazariboflavin <=> Coenzyme F420-0. 7,8-Didemethyl-8-hydroxy-5-deazariboflavin + (2S)-Lactyl-2-diphospho-5'-guanosine <=> Coenzyme F420-0 + GMP (R09398, EC 2.7.8.28). Catalysed by LPPG:FO 2-phospho-L-lactate transferase: B9S66_20130.
- Maleic acid <=> Fumarate (R01087, EC 5.2.1.1). Catalysed by maleate isomerase: B9S66_21120.
- Dehypoxanthine futalosine <=> Cyclic dehypoxanthine futalosine. Dehypoxanthine futalosine + S-Adenosyl-L-methionine <=> Cyclic dehypoxanthine futalosine + 5'-Deoxyadenosine + L-Methionine (R08588, EC 1.21.98.1). Catalysed by cyclic dehypoxanthinyl futalosine synthase: mqnC (B9S66_11720).
- 3-Oxopropanoate <=> Acetyl-CoA. 3-Oxopropanoate + CoA + NAD+ <=> Acetyl-CoA + CO2 + NADH + H+ (R00705, EC 1.2.1.18, 1.2.1.27). Catalysed by malonate-semialdehyde dehydrogenase (acetylating) / methylmalonate-semialdehyde dehydrogenase: mmsA (B9S66_08695).
- 3-Oxopropanoate <=> Acetyl-CoA. 3-Oxopropanoate + CoA + NADP+ <=> Acetyl-CoA + CO2 + NADPH + H+ (R00706, EC 1.2.1.18). Catalysed by malonate-semialdehyde dehydrogenase (acetylating) / methylmalonate-semialdehyde dehydrogenase: mmsA.
- (8S)-3',8-Cyclo-7,8-dihydroguanosine 5'-triphosphate <=> Precursor Z. (8S)-3',8-Cyclo-7,8-dihydroguanosine 5'-triphosphate + H2O <=> Precursor Z + Diphosphate (R11372, EC 4.6.1.17). Catalysed by cyclic pyranopterin monophosphate synthase: moaC (B9S66_18970).
- L-Glutamate + L-Cysteine <=> gamma-L-Glutamyl-L-cysteine. ATP + L-Glutamate + L-Cysteine <=> ADP + Orthophosphate + gamma-L-Glutamyl-L-cysteine (R00894, EC 6.3.2.2). Catalysed by glutamate---cysteine ligase: egtA (B9S66_01485).
- (R)-2-Methylmalate <=> 2-Methylmaleate. (R)-2-Methylmalate <=> 2-Methylmaleate + H2O (R03896, EC 4.2.1.35). Catalysed by 3-isopropylmalate/(R)-2-methylmalate dehydratase small subunit: leuD (B9S66_23515).
- 2-Methylmaleate <=> D-erythro-3-Methylmalate. 2-Methylmaleate + H2O <=> D-erythro-3-Methylmalate (R03898, EC 4.2.1.35). Catalysed by 3-isopropylmalate/(R)-2-methylmalate dehydratase small subunit: leuD.
- 4-Aminobutanoate <=> Succinate semialdehyde. 4-Aminobutanoate + 2-Oxoglutarate <=> Succinate semialdehyde + L-Glutamate (R01648, EC 2.6.1.19). Catalysed by 4-aminobutyrate aminotransferase / (S)-3-amino-2-methylpropionate transaminase / 5-aminovalerate transaminase: gabT.
- alpha-Isopropylmalate <=> 2-Isopropylmaleate + H2O (R03968, EC 4.2.1.33). Catalysed by 3-isopropylmalate/(R)-2-methylmalate dehydratase small subunit: leuD.
- (2R,3S)-3-Isopropylmalate <=> 2-Isopropylmaleate + H2O (R04001, EC 4.2.1.33). Catalysed by 3-isopropylmalate/(R)-2-methylmalate dehydratase small subunit: leuD.
- Starch <=> D-Glucose 1-phosphate. Starch + Orthophosphate <=> Amylose + D-Glucose 1-phosphate (R02111, EC 2.4.1.1). Catalysed by 4-alpha-glucanotransferase: malQ (B9S66_08435).
- Ubiquinone + NADH + H+ => Ubiquinol + NAD+. Ubiquinone + NADH + H+ + 4 H+ <=> Ubiquinol + NAD+ + 4 H+ (R11945, EC 7.1.1.2). Catalysed by NADH-quinone oxidoreductase subunit G: B9S66_11660.
- 2-Oxoadipate <=> Glutaryl-CoA. 2-Oxoadipate + CoA + NAD+ <=> Glutaryl-CoA + CO2 + NADH + H+ (R01933, EC 1.2.1.-). Catalysed by dihydrolipoyl dehydrogenase: lpdA.
- Octanoic acid <=> [Lipoyl-carrier protein E2]-N6-octanoyl-L-lysine. ATP + Octanoic acid + Lipoyl-carrier protein E2 <=> [Lipoyl-carrier protein E2]-N6-octanoyl-L-lysine + AMP + Diphosphate (R12429, EC 6.3.1.20). Catalysed by lipoate---protein ligase: B9S66_27220.
- Butanoyl-CoA <=> Crotonoyl-CoA. Butanoyl-CoA + NADP+ <=> Crotonoyl-CoA + NADPH + H+ (R09738, EC 1.3.1.86). Catalysed by crotonyl-CoA reductase: ccrA (B9S66_27360).
- 3-Oxopropanoate <=> beta-Alanine. beta-Alanine + 2-Oxoglutarate <=> 3-Oxopropanoate + L-Glutamate (R00908, EC 2.6.1.19). Catalysed by 4-aminobutyrate aminotransferase / (S)-3-amino-2-methylpropionate transaminase / 5-aminovalerate transaminase: gabT.
- Propanoyl-CoA <=> Propanoyl phosphate. Propanoyl-CoA + Orthophosphate <=> Propanoyl phosphate + CoA (R00921, EC 2.3.1.8). Catalysed by phosphate acetyltransferase: B9S66_22745.
- L-Glutamate <=> L-Glutamine. L-Glutamine + H2O <=> L-Glutamate + Ammonia (R00256, EC 6.3.5.5). Catalysed by carbamoyl-phosphate synthase large subunit: carB.
- Pyruvate <=> Acetyl-CoA. Pyruvate + CoA + NAD+ <=> Acetyl-CoA + CO2 + NADH + H+ (R00209, EC 1.2.1.104). Catalysed by pyruvate dehydrogenase E1 component: aceE (B9S66_06335), aceE (B9S66_07215); dihydrolipoyl dehydrogenase: lpdA; pyruvate dehydrogenase E2 component (dihydrolipoyllysine-residue acetyltransferase): sucB (B9S66_06325).
- Phosphoenolpyruvate <=> Pyruvate. Nucleoside triphosphate + Pyruvate <=> NDP + Phosphoenolpyruvate (R02320, EC 2.7.1.40). Catalysed by pyruvate kinase: pyk.
- Enolpyruvoyl-2-diphospho-5'-guanosine <=> Dehydro coenzyme F420-0. Enolpyruvoyl-2-diphospho-5'-guanosine + 7,8-Didemethyl-8-hydroxy-5-deazariboflavin <=> GMP + Dehydro coenzyme F420-0 (R12648, EC 2.7.8.28). Catalysed by LPPG:FO 2-phospho-L-lactate transferase: B9S66_20130.
- 2-Oxoglutarate <=> Succinyl-CoA. 2-Oxoglutarate + CoA + NAD+ <=> Succinyl-CoA + CO2 + NADH + H+ (R08549, EC 1.2.1.105). Catalysed by dihydrolipoyl dehydrogenase: lpdA; multifunctional 2-oxoglutarate metabolism enzyme: kgd (B9S66_22160).
- (3S)-Citramalyl-CoA <=> (S)-2-Methylmalate. Succinyl-CoA + (S)-2-Methylmalate <=> Succinate + (3S)-Citramalyl-CoA (R03154, EC 2.8.3.22). Catalysed by itaconate CoA-transferase: B9S66_28475.
- (S)-Methylmalonate semialdehyde <=> Propanoyl-CoA. (S)-Methylmalonate semialdehyde + CoA + NAD+ <=> Propanoyl-CoA + CO2 + NADH + H+ (R00935, EC 1.2.1.27). Catalysed by malonate-semialdehyde dehydrogenase (acetylating) / methylmalonate-semialdehyde dehydrogenase: mmsA.
- (S)-Methylmalonate semialdehyde <=> L-3-Aminoisobutanoate. L-3-Aminoisobutanoate + 2-Oxoglutarate <=> (S)-Methylmalonate semialdehyde + L-Glutamate (R04188, EC 2.6.1.22). Catalysed by 4-aminobutyrate aminotransferase / (S)-3-amino-2-methylpropionate transaminase / 5-aminovalerate transaminase: gabT.
- Itaconate <=> Itaconyl-CoA. Succinyl-CoA + Itaconate <=> Succinate + Itaconyl-CoA (R02407, EC 2.8.3.-). Catalysed by itaconate CoA-transferase: B9S66_28475.
- 2-Deoxy-5-keto-D-gluconic acid 6-phosphate <=> 2-Deoxy-5-keto-D-gluconic acid. 2-Deoxy-5-keto-D-gluconic acid + ATP <=> 2-Deoxy-5-keto-D-gluconic acid 6-phosphate + ADP (R05661, EC 2.7.1.92). Catalysed by 5-dehydro-2-deoxygluconokinase: iolC (B9S66_08715).
- GDP <=> GTP. GTP + Pyruvate <=> GDP + Phosphoenolpyruvate (R00430, EC 2.7.1.40). Catalysed by pyruvate kinase: pyk.
- Guanine <=> GMP. GMP + Diphosphate <=> Guanine + 5-Phospho-alpha-D-ribose 1-diphosphate (R01229, EC 2.4.2.8). Catalysed by hypoxanthine phosphoribosyltransferase: hpt (B9S66_12670).
- Xanthine <=> Xanthosine 5'-phosphate. Xanthosine 5'-phosphate + Diphosphate <=> Xanthine + 5-Phospho-alpha-D-ribose 1-diphosphate (R02142, EC 2.4.2.8). Catalysed by hypoxanthine phosphoribosyltransferase: hpt.
- Tetrahydrofolate <=> 10-Formyltetrahydrofolate. 10-Formyltetrahydrofolate + H2O <=> Formate + Tetrahydrofolate (R00944, EC 3.5.1.10). Catalysed by formyltetrahydrofolate deformylase: purU (B9S66_18460).
- dATP <=> dADP. dATP + Pyruvate <=> dADP + Phosphoenolpyruvate (R01138, EC 2.7.1.40). Catalysed by pyruvate kinase: pyk.
- Cob(I)yrinate a,c diamide <=> Adenosyl cobyrinate a,c diamide. Cob(I)yrinate a,c diamide + ATP <=> Adenosyl cobyrinate a,c diamide + Triphosphate (R05220, EC 2.5.1.17). Catalysed by cob(I)alamin adenosyltransferase: cobO.
- IMP <=> Hypoxanthine. IMP + Diphosphate <=> Hypoxanthine + 5-Phospho-alpha-D-ribose 1-diphosphate (R01132, EC 2.4.2.8). Catalysed by hypoxanthine phosphoribosyltransferase: hpt.
- 3-Methyl-2-oxobutanoic acid <=> L-Valine. L-Valine + Pyruvate <=> 3-Methyl-2-oxobutanoic acid + L-Alanine (R01215, EC 2.6.1.66). Catalysed by alanine-synthesizing transaminase: B9S66_09570, B9S66_17120.
- 3-Methyl-2-oxobutanoic acid <=> L-Valine. L-Valine + H2O + NAD+ <=> 3-Methyl-2-oxobutanoic acid + Ammonia + NADH + H+ (R01434, EC 1.4.1.23). Catalysed by valine dehydrogenase (NAD+): B9S66_15585.
- 3-Methyl-2-oxobutanoic acid <=> [Dihydrolipoyllysine-residue (2-methylpropanoyl)transferase] S-(2-methylpropanoyl)dihydrolipoyllysine. 3-Methyl-2-oxobutanoic acid + Enzyme N6-(lipoyl)lysine <=> [Dihydrolipoyllysine-residue (2-methylpropanoyl)transferase] S-(2-methylpropanoyl)dihydrolipoyllysine + CO2 (R01701, EC 1.2.4.4). Catalysed by 2-oxoisovalerate dehydrogenase E1 component subunit alpha: pdhA.
- 2-Oxobutanoate <=> 2-(alpha-Hydroxypropyl)thiamine diphosphate. 2-Oxobutanoate + Thiamin diphosphate <=> 2-(alpha-Hydroxypropyl)thiamine diphosphate + CO2 (R10996, EC 1.2.4.4). Catalysed by 2-oxoisovalerate dehydrogenase E1 component subunit alpha: pdhA.
- 2-(alpha-Hydroxypropyl)thiamine diphosphate <=> Enzyme N6-(S-propyldihydrolipoyl)lysine. 2-(alpha-Hydroxypropyl)thiamine diphosphate + Enzyme N6-(lipoyl)lysine <=> Enzyme N6-(S-propyldihydrolipoyl)lysine + Thiamin diphosphate (R10997, EC 1.2.4.4). Catalysed by 2-oxoisovalerate dehydrogenase E1 component subunit alpha: pdhA.
- (S)-3-Methyl-2-oxopentanoic acid <=> [Dihydrolipoyllysine-residue (2-methylpropanoyl)transferase] S-(2-methylbutanoyl)dihydrolipoyllysine. (S)-3-Methyl-2-oxopentanoic acid + Enzyme N6-(lipoyl)lysine <=> [Dihydrolipoyllysine-residue (2-methylpropanoyl)transferase] S-(2-methylbutanoyl)dihydrolipoyllysine + CO2 (R04225, EC 1.2.4.4). Catalysed by 2-oxoisovalerate dehydrogenase E1 component subunit alpha: pdhA.
- alpha-D-Glucose 6-phosphate <=> alpha-D-Glucose. Protein N(pi)-phospho-L-histidine + D-Glucose <=> Protein histidine + alpha-D-Glucose 6-phosphate (R02738, EC 2.7.1.199). Catalysed by sugar PTS system EIIA component: B9S66_02570.
- dGDP <=> dGTP. dGTP + Pyruvate <=> dGDP + Phosphoenolpyruvate (R01858, EC 2.7.1.40). Catalysed by pyruvate kinase: pyk.
- Links Enzyme N6-(lipoyl)lysine + 4-Methyl-2-oxopentanoate and [Dihydrolipoyllysine-residue (2-methylpropanoyl)transferase] S-(3-methylbutanoyl)dihydrolipoyllysine. 4-Methyl-2-oxopentanoate + Enzyme N6-(lipoyl)lysine <=> [Dihydrolipoyllysine-residue (2-methylpropanoyl)transferase] S-(3-methylbutanoyl)dihydrolipoyllysine + CO2 (R01702, EC 1.2.4.4). Catalysed by 2-oxoisovalerate dehydrogenase E1 component subunit alpha: pdhA.
- Maltose <=> D-Glucose. Amylose + n D-Glucose <=> n Maltose (R05196, EC 2.4.1.25). Catalysed by 4-alpha-glucanotransferase: malQ.
- Propanoate <=> Propanoyl-CoA. ATP + Propanoate + CoA <=> AMP + Diphosphate + Propanoyl-CoA (R00925, EC 6.2.1.17). Catalysed by propionyl-CoA synthetase: prpE (B9S66_06860).
- sn-Glycerol 3-phosphate <=> Glycerol. ATP + Glycerol <=> ADP + sn-Glycerol 3-phosphate (R00847, EC 2.7.1.30). Catalysed by glycerol kinase: glpK (B9S66_01035), glpK (B9S66_03970).
- N-Acetyl-D-glucosamine 6-phosphate <=> N-Acetylmuramic acid 6-phosphate. (R)-Lactate + N-Acetyl-D-glucosamine 6-phosphate <=> N-Acetylmuramic acid 6-phosphate + H2O (R08555, EC 4.2.1.126). Catalysed by N-acetylmuramic acid 6-phosphate etherase: murQ (B9S66_17735).
- CDP-diacylglycerol + Phosphatidylglycerol <=> Cardiolipin. Phosphatidylglycerol + CDP-diacylglycerol <=> Cardiolipin + CMP (R02030, EC 2.7.8.41). Catalysed by cardiolipin synthase (CMP-forming): B9S66_02545.
- D-Glucose 6-phosphate <=> D-Fructose 6-phosphate (R00771, EC 5.3.1.9). Catalysed by glucose-6-phosphate isomerase: B9S66_05210.
- Cys-Gly <=> Glycine + L-Cysteine. Cys-Gly + H2O <=> L-Cysteine + Glycine (R00899, EC 3.4.11.2). Catalysed by aminopeptidase N: pepN (B9S66_08375).
- R-S-Cysteinylglycine <=> S-Substituted L-cysteine. R-S-Cysteinylglycine + H2O <=> S-Substituted L-cysteine + Glycine (R04951, EC 3.4.11.2). Catalysed by aminopeptidase N: pepN.
- Cob(I)alamin <=> Cobamide coenzyme. ATP + Cob(I)alamin <=> Triphosphate + Cobamide coenzyme (R01492, EC 2.5.1.17). Catalysed by cob(I)alamin adenosyltransferase: cobO.
- beta-D-Fructose 6-phosphate <=> alpha-D-Glucose 6-phosphate. alpha-D-Glucose 6-phosphate <=> beta-D-Fructose 6-phosphate (R02740, EC 5.3.1.9). Catalysed by glucose-6-phosphate isomerase: B9S66_05210.
- Carbamate <=> Carbamoyl phosphate. ATP + Carbamate <=> ADP + Carbamoyl phosphate (R01395, EC 6.3.5.5). Catalysed by carbamoyl-phosphate synthase large subunit: carB.
- (R)-Lipoate <=> Lipoyl-AMP. ATP + (R)-Lipoate <=> Diphosphate + Lipoyl-AMP (R07770, EC 6.3.1.20). Catalysed by lipoate---protein ligase: B9S66_27220.
- (S)-2-Aminobutanoate <=> gamma-L-Glutamyl-L-2-aminobutyrate. ATP + L-Glutamate + (S)-2-Aminobutanoate <=> ADP + Orthophosphate + gamma-L-Glutamyl-L-2-aminobutyrate (R10993, EC 6.3.2.2). Catalysed by glutamate---cysteine ligase: egtA.
- (R)-Lipoate <=> Enzyme N6-(lipoyl)lysine. ATP + (R)-Lipoate + [Lipoyl-carrier protein]-L-lysine <=> Protein N6-(lipoyl)lysine + AMP + Diphosphate (R11143, EC 6.3.1.20). Catalysed by lipoate---protein ligase: B9S66_27220.
- (R)-Lipoate <=> Lipoylprotein. ATP + (R)-Lipoate + Glycine cleavage system H <=> Lipoylprotein + AMP + Diphosphate (R12433, EC 6.3.1.20). Catalysed by lipoate---protein ligase: B9S66_27220.
- Dihydrolipoate <=> Dihydrolipoyl-AMP. ATP + Dihydrolipoate <=> Dihydrolipoyl-AMP + Diphosphate (R12434). Catalysed by lipoate---protein ligase: B9S66_27220.

Other genes on the map:
- atpE (B9S66_22450): F-type H+-transporting ATPase subunit c [K02110]
- atpD (B9S66_22475): F-type H+/Na+-transporting ATPase subunit beta [K02112; EC 7.1.2.2, 7.2.2.1]
- ctaD (B9S66_06205): cytochrome c oxidase subunit I [K02274; EC 7.1.1.9]
- ctaD (B9S66_25625): cytochrome c oxidase subunit I [K02274; EC 7.1.1.9]
- coxB (B9S66_06210): cytochrome c oxidase subunit II [K02275; EC 7.1.1.9]

The pathway described above: Metabolic pathways - Streptomyces sp. SM17
KEGG pathway stsm01100
Class: Pathway map

Modules complete in this genome:
- Histidine biosynthesis, PRPP => histidine (M00026)
- De novo purine biosynthesis, PRPP + glutamine => IMP (M00048)
- NADH:quinone oxidoreductase, prokaryotes (M00144)
- Citrate cycle, second carbon oxidation, 2-oxoglutarate => oxaloacetate (M00011)
- Gluconeogenesis, oxaloacetate => fructose-6P (M00003)
- Purine degradation, xanthine => urea (M00546)
- Cytochrome c oxidase, prokaryotes (M00155)
- Isoleucine biosynthesis, threonine => 2-oxobutanoate => isoleucine (M00570)
- F-type ATPase, prokaryotes and chloroplasts (M00157)
- Pyruvate oxidation, pyruvate => acetyl-CoA (M00307)
- UDP-GlcNAc biosynthesis, prokaryotes, Fru-6P => UDP-GlcNAc (M00909)
- UDP-MurNAc biosynthesis, Fru-6P => UDP-MurNAc (M00995)
- Ornithine-ammonia cycle (M00978)
